One subsystem of 795 (SBRG/Pseudomonas_putida_GEMs), a genome-scale metabolic model of an organism or community that the file does not name: 3 reactions and 7 genes.
The model file names no subsystems; reactions are grouped by the subsystem or pathway that their identifiers have in BiGG, VMH, KEGG or MetaCyc, so a group may be only a fragment of its pathway.

1. 5 Oxoproline amidohydrolase ATP hydrolysing ir, EC 3.5.2.9
   5-Oxoproline + ATP + 2 H2O -> ADP + L-Glutamate + H+ + Phosphate  (cytosol)
   Genes: oplA [PP_3515] and oplB [PP_3514]

2. glutathione peridoxase, EC 1.11.1.9
   2 Reduced glutathione + Hydrogen peroxide -> Oxidized glutathione + 2 H2O  (cytosol)
   Genes: PP_1874 or PP_1686 or PP_0777

3. Glutathione-disulfide reductase, EC 1.8.1.7
   Oxidized glutathione + H+ + NADH -> 2 Reduced glutathione + NAD+  (cytosol)
   Genes: 12633_00452 or 12633_04798

Subsystem: Glutathione metabolism